One subsystem of KBase model GCF_000252855.1, a genome-scale metabolic model of Riemerella anatipestifer ATCC 11845 = DSM 15868: 3 reactions and 2 genes.
The model file names no subsystems; reactions are grouped by the subsystem or pathway that their identifiers have in BiGG, VMH, KEGG or MetaCyc, so a group may be only a fragment of its pathway.

- O2 + Phenylpyruvate => CO2 + 2-Hydroxyphenylacetate in the cytosol. Phenylpyruvate:oxygen oxidoreductase (hydroxylating,decarboxylating) (EC 1.13.11.27), encoded by RA0C_RS04275. KEGG R01372.
- NAD + 4 H+ + (3S)-3-Hydroxyadipyl-CoA <=> NADH + 3-Oxoadipyl-CoA in the cytosol. (S)-3-hydroxyacyl-CoA:NAD+ oxidoreductase (EC 1.1.1.157, 1.1.1.35), encoded by RA0C_RS01265. KEGG R06941.
- L-Glutamate + Phenylpyruvate => 2-Oxoglutarate + L-Phenylalanine in the cytosol. L-Phenylalanine:2-oxoglutarate aminotransferase (EC 2.6.1.1, 2.6.1.5, 2.6.1.57), no gene assigned. KEGG R00694.

Subsystem: Phenylalanine metabolism